One subsystem of AGORA2 Bifidobacterium bifidum ATCC 29521, a genome-scale metabolic model of Bifidobacterium bifidum ATCC 29521, version 2.01: 26 reactions and 19 genes.

reaction | equation | compartment | EC | gene rule | PMID
6-phospho-beta-glucosidase | H2O + Salicin 6-phosphate => 2-(Hydroxymethyl)phenol + D-Glucose 6-phosphate | cytosol | 3.2.1.86 | BBBF_RS08550 | -
alpha-D-Glucose 6-phosphate ketol-isomerase | D-Glucose 6-phosphate <=> beta-D-glucose 6-phosphate | cytosol | 5.3.1.9 | pgi [BBBF_RS01785] | -
beta-D-Glucose 6-phosphate ketol-isomerase | beta-D-glucose 6-phosphate <=> D-Fructose 6-phosphate | cytosol | 5.3.1.9 | pgi [BBBF_RS01785] | -
Phosphofructokinase | ATP + D-Fructose 6-phosphate => ADP + D-Fructose 1,6-bisphosphate + H+ | cytosol | 2.7.1.11 | - | -
Fructose-Bisphosphate Aldolase | D-Fructose 1,6-bisphosphate <=> Dihydroxyacetone phosphate + Glyceraldehyde 3-phosphate | cytosol | 4.1.2.13 | fbaA [BBBF_RS00705] | -
Triose-Phosphate Isomerase | Dihydroxyacetone phosphate <=> Glyceraldehyde 3-phosphate | cytosol | 5.3.1.1 | tpiA [BBBF_RS05115] | -
Glyceraldehyde-3-Phosphate Dehydrogenase | Glyceraldehyde 3-phosphate + NAD+ + phosphate <=> 3-Phospho-D-glyceroyl phosphate + H+ + NADH | cytosol | 1.2.1.12, 1.2.1.59 | gap [BBBF_RS02920] | -
Acylphosphatase | 3-Phospho-D-glyceroyl phosphate + H2O => 3-Phospho-D-glycerate + H+ + phosphate | cytosol | 3.6.1.7 | BBBF_RS01435 | -
Phosphoglycerate Kinase | 3-Phospho-D-glycerate + ATP <=> 3-Phospho-D-glyceroyl phosphate + ADP | cytosol | 2.7.2.3 | BBBF_RS05120 | -
Phosphoglycerate Mutase | D-Glycerate 2-phosphate <=> 3-Phospho-D-glycerate | cytosol | 5.4.2.1, 5.4.2.11, 5.4.2.12 | BBBF_RS07410 | -
Glucose-6-Phosphate Isomerase | D-Glucose 6-phosphate <=> D-Fructose 6-phosphate | cytosol | 5.3.1.9 | pgi [BBBF_RS01785] | -
Phosphoglucomutase | D-Glucose 1-phosphate <=> D-Glucose 6-phosphate | cytosol | 5.4.2.2, 5.4.2.5, 5.4.2.8 | BBBF_RS03640 or pgm [BBBF_RS07545] | -
Salicin 6 phosphate glucohydrolase | H2O + Salicin 6-phosphate => 2-(Hydroxymethyl)phenol + beta-D-glucose 6-phosphate | cytosol | 3.2.1.86 | BBBF_RS08550 | -
Arbutin 6-phosphate glucohydrolase | Arbutin 6-phosphate + H2O => D-Glucose 6-phosphate + Hydroquinone | cytosol | 3.2.1.86 | BBBF_RS08550 | -
Arbutin 6-phosphate glucohydrolase | Arbutin 6-phosphate + H2O => beta-D-glucose 6-phosphate + Hydroquinone | cytosol | 3.2.1.86 | BBBF_RS08550 | -
alcohol dehydrogenase (ethanol) | Ethanol + NAD+ <=> Acetaldehyde + H+ + NADH | cytosol | 1.1.1.1, 1.1.1.71 | adhE [BBBF_RS07800] | -
Aldehyde Dehydrogenase (Acetaldehyde, NAD) | Acetaldehyde + H2O + NAD+ => Acetate + 2 H+ + NADH | cytosol | 1.2.1.3, 1.2.1.5 | BBBF_RS06795 | -
6-phospho-beta-glucosidase | 6-Phospho-beta-D-glucosyl-(1,4)-D-glucose + H2O => D-Glucose 6-phosphate + D-glucose | cytosol | 3.2.1.86 | BBBF_RS08550 | -
Hexokinase (D-Glucose:ATP) | ATP + D-glucose => ADP + D-Glucose 6-phosphate + H+ | cytosol | 2.7.1.1, 2.7.1.2 | - | -
Enolase | D-Glycerate 2-phosphate <=> H2O + Phosphoenolpyruvate | cytosol | 4.2.1.11 | eno [BBBF_RS03545] | -
Pyruvate Kinase | ADP + H+ + Phosphoenolpyruvate => ATP + Pyruvate | cytosol | 2.7.1.40 | pyk [BBBF_RS03720] | -
L-Lactate Dehydrogenase | L-lactate + NAD+ <=> H+ + NADH + Pyruvate | cytosol | 1.1.1.27 | BBBF_RS05105 or BBBF_RS02685 | -
glucose-1-phosphate adenylyltransferase | ATP + D-Glucose 1-phosphate + H+ => ADP alpha-D-glucoside(2-) + Diphosphate | cytosol | 2.7.7.27 | unknown gene and glgC [BBBF_RS04105] | -
pyruvate dehydrogenase (dihydrolipoamide dehydrogenase) | dihydrolipoamide + NAD+ => H+ + lipoamide + NADH | cytosol | 1.8.1.4 | BBBF_RS03430 or BBBF_RS07550 | -
Phosphofructokinase | ATP + D-Tagatose 6-phosphate => ADP + H+ + D-Tagatose 1,6-biphosphate | cytosol | 2.7.1.11 | - | -
D-Glyceraldehyde:NAD+ Oxidoreductase Ec:1.2.1.3 | D-Glyceraldehyde + H2O + NAD+ <=> D-glycerate + 2 H+ + NADH | cytosol | 1.2.1.3 | BBBF_RS06795 | -

Subsystem: Glycolysis/gluconeogenesis